One subsystem of 675806.3 (emmamglass/ProbioticsAndWomensHealth), a genome-scale metabolic model of Vibrio mimicus MB451: 3 reactions and 6 genes.
The model file names no subsystems; reactions are grouped by the subsystem or pathway that their identifiers have in BiGG, VMH, KEGG or MetaCyc, so a group may be only a fragment of its pathway.
The model names genes by KEGG entries, such as vmi:AL543_10575. These are probably homologs, not this organism's own genes.

reaction | equation | compartment | EC | gene rule | PMID
Gamma-L-Glutamyl-Butirosin-B Gamma-Glutamyltransferase (Cyclizing) | gamma-L-Glutamyl-butirosin B → Butirosin B + 5-Oxoproline | cytosol | 2.3.2.-, 4.3.2.-, 4.3.2.6 | ag:BAE07071 | -
FMNH2:NAD+ oxidoreductase | FMNH2 + NAD ⇌ FMN + NADH + H+ | cytosol | 1.5.1.-, 1.5.1.29, 1.5.1.39 | vmi:AL543_10575 or vmi:AL543_16395 or lga:LGAS_1750 | -
FMN reductase | NADPH + FMN + H+ ⇌ NADP + FMNH2 | cytosol | 1.5.1.-, 1.5.1.29, 1.5.1.38 | ter:Tery_3252 or vmi:AL543_12810 | -

Genes: vmi:AL543_10575, vmi:AL543_16395, lga:LGAS_1750, ag:BAE07071, ter:Tery_3252, vmi:AL543_12810

Subsystem: Butirosin and neomycin biosynthesis